# Phenylalanine, tyrosine and tryptophan biosynthesis - Klebsiella sp. MPUS7
KEGG pathway klp00400
Organism: Klebsiella sp. MPUS7 (Prokaryotes > Bacteria > Enterobacteria > Klebsiella)
The steps and any description are KEGG's general ones. This genome's genes are matched to them by orthology.
Only part of this genome's gene assignments is listed here.
Class: Metabolism > Amino acid metabolism

Shikimate pathway, phosphoenolpyruvate + erythrose-4P => chorismate (module M00022, complete in this genome):
1. Phosphoenolpyruvate + D-Erythrose 4-phosphate => 2-Dehydro-3-deoxy-D-arabino-heptonate 7-phosphate. Phosphoenolpyruvate + D-Erythrose 4-phosphate + H2O <=> 2-Dehydro-3-deoxy-D-arabino-heptonate 7-phosphate + Orthophosphate (R01826, EC 2.5.1.54). Catalysed by 3-deoxy-7-phosphoheptulonate synthase: aroF (GUC22_06160), aroH (GUC22_10790).
2. 2-Dehydro-3-deoxy-D-arabino-heptonate 7-phosphate => 3-Dehydroquinate. 2-Dehydro-3-deoxy-D-arabino-heptonate 7-phosphate <=> 3-Dehydroquinate + Orthophosphate (R03083, EC 4.2.3.4). Catalysed by 3-dehydroquinate synthase: aroB (GUC22_01865).
3. 3-Dehydroquinate <=> 3-Dehydroshikimate. Reaction R03084.
4. 3-Dehydroshikimate <=> Shikimate. Shikimate + NADP+ <=> 3-Dehydroshikimate + NADPH + H+ (R02413, EC 1.1.1.25). Catalysed by shikimate dehydrogenase: aroE (GUC22_02285).
5. Shikimate => Shikimate 3-phosphate. Reaction R02412.
6. Shikimate 3-phosphate <=> 5-O-(1-Carboxyvinyl)-3-phosphoshikimate. Phosphoenolpyruvate + Shikimate 3-phosphate <=> Orthophosphate + 5-O-(1-Carboxyvinyl)-3-phosphoshikimate (R03460, EC 2.5.1.19). Catalysed by 3-phosphoshikimate 1-carboxyvinyltransferase: aroA (GUC22_17500).
7. 5-O-(1-Carboxyvinyl)-3-phosphoshikimate => Chorismate. 5-O-(1-Carboxyvinyl)-3-phosphoshikimate <=> Chorismate + Orthophosphate (R01714, EC 4.2.3.5). Catalysed by chorismate synthase: aroC (GUC22_07190).

Tryptophan biosynthesis, chorismate => tryptophan (module M00023, complete in this genome):
1. Chorismate => Anthranilate. Chorismate + Ammonia <=> Anthranilate + Pyruvate + H2O (R00985, EC 4.1.3.27). Catalysed by anthranilate synthase/phosphoribosyltransferase: trpD (GUC22_15200). Alternatively: Chorismate + L-Glutamine <=> Anthranilate + Pyruvate + L-Glutamate (R00986, EC 4.1.3.27). Catalysed by anthranilate synthase/phosphoribosyltransferase: trpD.
2. Anthranilate <=> N-(5-Phospho-D-ribosyl)anthranilate. N-(5-Phospho-D-ribosyl)anthranilate + Diphosphate <=> Anthranilate + 5-Phospho-alpha-D-ribose 1-diphosphate (R01073, EC 2.4.2.18). Catalysed by anthranilate synthase/phosphoribosyltransferase: trpD.
3. N-(5-Phospho-D-ribosyl)anthranilate <=> 1-(2-Carboxyphenylamino)-1-deoxy-D-ribulose 5-phosphate. Reaction R03509.
4. 1-(2-Carboxyphenylamino)-1-deoxy-D-ribulose 5-phosphate <=> Indoleglycerol phosphate. Reaction R03508.
5. Indoleglycerol phosphate <=> L-Tryptophan. L-Serine + Indoleglycerol phosphate <=> L-Tryptophan + D-Glyceraldehyde 3-phosphate + H2O (R02722, EC 4.2.1.20). Catalysed by tryptophan synthase alpha chain: trpA (GUC22_15215).

Phenylalanine biosynthesis, chorismate => phenylpyruvate => phenylalanine (module M00024, complete in this genome):
1. Chorismate <=> Prephenate (R01715, EC 5.4.99.5). Catalysed by chorismate mutase / prephenate dehydratase: pheA (GUC22_06175); chorismate mutase / prephenate dehydrogenase: tyrA (GUC22_06165).
2. Prephenate => Phenylpyruvate. Prephenate <=> Phenylpyruvate + H2O + CO2 (R01373, EC 4.2.1.51). Catalysed by chorismate mutase / prephenate dehydratase: pheA.
3. Phenylpyruvate <=> L-Phenylalanine. L-Phenylalanine + 2-Oxoglutarate <=> Phenylpyruvate + L-Glutamate (R00694, EC 2.6.1.57, 2.6.1.9). Catalysed by histidinol-phosphate aminotransferase: hisC (GUC22_08680); aromatic-amino-acid transaminase: GUC22_25340.

Tyrosine biosynthesis, chorismate => HPP => tyrosine (module M00025, complete in this genome):
1. Chorismate <=> Prephenate. Reaction R01715 (pheA, tyrA), as in step 1 of module M00024.
2. Prephenate <=> 3-(4-Hydroxyphenyl)pyruvate. Prephenate + NAD+ <=> 3-(4-Hydroxyphenyl)pyruvate + CO2 + NADH + H+ (R01728, EC 1.3.1.12). Catalysed by chorismate mutase / prephenate dehydrogenase: tyrA.
3. 3-(4-Hydroxyphenyl)pyruvate <=> L-Tyrosine. L-Tyrosine + 2-Oxoglutarate <=> 3-(4-Hydroxyphenyl)pyruvate + L-Glutamate (R00734, EC 2.6.1.57, 2.6.1.9). Catalysed by histidinol-phosphate aminotransferase: hisC; aromatic-amino-acid transaminase: GUC22_25340.

Further reactions:
Prephenate => L-Arogenate. Oxaloacetate + L-Arogenate <=> L-Aspartate + Prephenate (R01731, EC 2.6.1.57). Catalysed by aromatic-amino-acid transaminase: GUC22_25340.
L-Arogenate => L-Phenylalanine. L-Arogenate <=> L-Phenylalanine + H2O + CO2 (R00691, EC 4.2.1.51). Catalysed by chorismate mutase / prephenate dehydratase: pheA.
Indoleglycerol phosphate <=> Indole. Indoleglycerol phosphate <=> Indole + D-Glyceraldehyde 3-phosphate (R02340, EC 4.2.1.20). Catalysed by tryptophan synthase alpha chain: trpA.
Indole => L-Tryptophan. L-Serine + Indole <=> L-Tryptophan + H2O (R00674, EC 4.2.1.20). Catalysed by tryptophan synthase alpha chain: trpA.

Modules complete in this genome:
Shikimate pathway, phosphoenolpyruvate + erythrose-4P => chorismate (M00022)
Tryptophan biosynthesis, chorismate => tryptophan (M00023)
Phenylalanine biosynthesis, chorismate => phenylpyruvate => phenylalanine (M00024)
Tyrosine biosynthesis, chorismate => HPP => tyrosine (M00025)
